One subsystem of GCA_003479805.1 (dienerlab/2026_strain_course), a genome-scale metabolic model of an organism or community that the file does not name: 26 reactions and 1 gene.

reaction | equation | compartment | EC | gene rule | PMID
Butyryl-[acyl-carrier protein]:malonyl-CoA C-acyltransferase(decarboxylating, oxoacyl- and enoyl-reducing) | H+ + NADH + But-2-enoyl-[acyl-carrier protein] → NAD + Butyryl-ACP | cytosol | 2.3.1.85, 2.3.1.86 | QUHV01000005_1_141 | -
butyryl-[acyl-carrier protein]:malonyl-[acyl-carrier-protein] C-acyltransferase (decarboxylating) | H+ + Butyryl-ACP + Malonyl-acyl-carrierprotein- → CO2 + 3-Oxohexanoyl-[acp] + ACP | cytosol | 2.3.1.85, 2.3.1.86 | QUHV01000005_1_141 | -
(3R)-3-Hydroxyhexanoyl-[acyl-carrier-protein]:NADP+ oxidoreductase | NADP + D-3-Hydroxyhexanoyl-[acp] ⇌ H+ + NADPH + 3-Oxohexanoyl-[acp] | cytosol | 2.3.1.85, 2.3.1.86 | QUHV01000005_1_141 | -
Dodecanoyl-[acyl-carrier protein]:malonyl-CoA C-acyltransferase(decarboxylating, oxoacyl- and enoyl-reducing) | H+ + NADH + (2E)-Dodecenoyl-[acp] → NAD + Dodecanoyl-ACP | cytosol | 2.3.1.85, 2.3.1.86 | QUHV01000005_1_141 | -
dodecanoyl-[acyl-carrier-protein]:malonyl-[acyl-carrier-protein] C-acyltransferase (decarboxylating) | H+ + Dodecanoyl-ACP + Malonyl-acyl-carrierprotein- → CO2 + 3-oxotetradecanoyl-acp + ACP | cytosol | 2.3.1.85, 2.3.1.86 | QUHV01000005_1_141 | -
(3R)-3-Hydroxytetradecanoyl-[acyl-carrier-protein]:NADP+ oxidoreductase | NADP + HMA ⇌ H+ + NADPH + 3-oxotetradecanoyl-acp | cytosol | 2.3.1.85, 2.3.1.86 | QUHV01000005_1_141 | -
(3R)-3-Hydroxybutanoyl-[acyl-carrier-protein] hydro-lyase | D-3-Hydroxyhexanoyl-[acp] ⇌ H2O + (2E)-Hexenoyl-[acp] | cytosol | 2.3.1.85, 2.3.1.86 | QUHV01000005_1_141 | -
Hexanoyl-[acyl-carrier protein]:malonyl-CoA C-acyltransferase(decarboxylating, oxoacyl- and enoyl-reducing) | H+ + NADH + (2E)-Hexenoyl-[acp] → NAD + Hexanoyl-ACP | cytosol | 2.3.1.85, 2.3.1.86 | QUHV01000005_1_141 | -
hexanoyl-[acyl-carrier protein]:malonyl-[acyl-carrier-protein] C-acyltransferase (decarboxylating) | H+ + Hexanoyl-ACP + Malonyl-acyl-carrierprotein- → CO2 + 3-oxooctanoyl-acp + ACP | cytosol | 2.3.1.85, 2.3.1.86 | QUHV01000005_1_141 | -
(3R)-3-Hydroxyoctanoyl-[acyl-carrier-protein]:NADP+ oxidoreductase | NADP + (R)-3-Hydroxyoctanoyl-[acyl-carrier protein] ⇌ H+ + NADPH + 3-oxooctanoyl-acp | cytosol | 2.3.1.85, 2.3.1.86 | QUHV01000005_1_141 | -
(3R)-3-Hydroxypalmitoyl-[acyl-carrier-protein] hydro-lyase | R-3-hydroxypalmitoyl-acyl-carrierprotein- ⇌ H2O + (2E)-Hexadecenoyl-[acp] | cytosol | 2.3.1.85, 2.3.1.86 | QUHV01000005_1_141 | -
Hexadecanoyl-[acyl-carrier protein]:malonyl-CoA C-acyltransferase(decarboxylating, oxoacyl- and enoyl-reducing) | H+ + NADH + (2E)-Hexadecenoyl-[acp] → NAD + hexadecanoyl-acp | cytosol | 2.3.1.85, 2.3.1.86 | QUHV01000005_1_141 | -
(3R)-3-Hydroxybutanoyl-[acyl-carrier-protein] hydro-lyase | (R)-3-Hydroxyoctanoyl-[acyl-carrier protein] → H2O + (2E)-Octenoyl-[acp] | cytosol | 2.3.1.85, 2.3.1.86 | QUHV01000005_1_141 | -
Octanoyl-[acyl-carrier protein]:malonyl-CoA C-acyltransferase(decarboxylating, oxoacyl- and enoyl-reducing) | H+ + NADH + (2E)-Octenoyl-[acp] → NAD + Octanoyl-ACP | cytosol | 2.3.1.85, 2.3.1.86 | QUHV01000005_1_141 | -
Octanoyl-[acyl-carrier protein]:malonyl-[acyl-carrier-protein] C-acyltransferase (decarboxylating) | H+ + Octanoyl-ACP + Malonyl-acyl-carrierprotein- → CO2 + 3-oxodecanoyl-acp + ACP | cytosol | 2.3.1.85, 2.3.1.86 | QUHV01000005_1_141 | -
(3R)-3-Hydroxydecanoyl-[acyl-carrier-protein]:NADP+ oxidoreductase | H+ + NADPH + 3-oxodecanoyl-acp → NADP + (R)-3-Hydroxydecanoyl-[acyl-carrier protein] | cytosol | 2.3.1.85, 2.3.1.86 | QUHV01000005_1_141 | -
(3R)-3-Hydroxybutanoyl-[acyl-carrier-protein] hydro-lyase | (R)-3-Hydroxydecanoyl-[acyl-carrier protein] ⇌ H2O + (2E)-Decenoyl-[acp] | cytosol | 2.3.1.85, 2.3.1.86 | QUHV01000005_1_141 | -
Decanoyl-[acyl-carrier protein]:malonyl-CoA C-acyltransferase(decarboxylating, oxoacyl- and enoyl-reducing) | H+ + NADH + (2E)-Decenoyl-[acp] → NAD + Decanoyl-ACP | cytosol | 2.3.1.85, 2.3.1.86 | QUHV01000005_1_141 | -
Decanoyl-[acyl-carrier protein]:malonyl-[acyl-carrier-protein] C-acyltransferase (decarboxylating) | H+ + Decanoyl-ACP + Malonyl-acyl-carrierprotein- → CO2 + 3-oxododecanoyl-acp + ACP | cytosol | 2.3.1.85, 2.3.1.86 | QUHV01000005_1_141 | -
(3R)-3-Hydroxydodecanoyl-[acyl-carrier-protein]:NADP+ oxidoreductase | NADP + D-3-Hydroxydodecanoyl-[acp] ⇌ H+ + NADPH + 3-oxododecanoyl-acp | cytosol | 2.3.1.85, 2.3.1.86 | QUHV01000005_1_141 | -
(3R)-3-Hydroxypalmitoyl-[acyl-carrier-protein] hydro-lyase | HMA ⇌ H2O + (2E)-Tetradecenoyl-[acp] | cytosol | 2.3.1.85, 2.3.1.86 | QUHV01000005_1_141 | -
Tetradecanoyl-[acyl-carrier protein]:malonyl-CoA C-acyltransferase(decarboxylating, oxoacyl- and enoyl-reducing) | H+ + NADH + (2E)-Tetradecenoyl-[acp] → NAD + Myristoyl-ACP | cytosol | 2.3.1.85, 2.3.1.86 | QUHV01000005_1_141 | -
Tetradecanoyl-[acyl-carrier protein]:malonyl-[acyl-carrier-protein] C-acyltransferase (decarboxylating) | H+ + Myristoyl-ACP + Malonyl-acyl-carrierprotein- → CO2 + 3-oxohexadecanoyl-acp + ACP | cytosol | 2.3.1.85, 2.3.1.86 | QUHV01000005_1_141 | -
(3R)-3-Hydroxypalmitoyl-[acyl-carrier-protein]:NADP+ oxidoreductase | NADP + R-3-hydroxypalmitoyl-acyl-carrierprotein- ⇌ H+ + NADPH + 3-oxohexadecanoyl-acp | cytosol | 2.3.1.85, 2.3.1.86 | QUHV01000005_1_141 | -
(3R)-3-Hydroxybutanoyl-[acyl-carrier protein]:NADP+ oxidoreductase | NADP + (R)-3-Hydroxybutanoyl-[acyl-carrier protein] ⇌ H+ + NADPH + Acetoacetyl-ACP | cytosol | 2.3.1.85, 2.3.1.86 | QUHV01000005_1_141 | -
Acyl-[acyl-carrier-protein]:malonyl-[acyl-carrier-protein] C-acyltransferase (decarboxylating) | H+ + Malonyl-acyl-carrierprotein- + Acetyl-ACP → CO2 + Acetoacetyl-ACP + ACP | cytosol | 2.3.1.85, 2.3.1.86 | QUHV01000005_1_141 | -

Subsystem: (5Z)-dodecenoate biosynthesis I